KBase model GCF_000215745.1: Porphyrin and chlorophyll metabolism
Organism: Klebsiella aerogenes KCTC 2190
23 reactions and 19 genes.
The model file names no subsystems; reactions are grouped by the subsystem or pathway that their identifiers have in BiGG, VMH, KEGG or MetaCyc, so a group may be only a fragment of its pathway.

1. Uroporphyrinogen I carboxy-lyase, EC 4.1.1.37
   4 H+ + UroporphyrinogenI ⇌ 4 CO2 + CoproporphyrinogenI  (cytosol)
   Genes: EAE_08195
   KEGG R04972

2. ATP:cob(I)yrinic acid-a,c-diamide Cobeta-adenosyltransferase, EC 2.5.1.17
   ATP + H+ + Cob(I)yrinate diamide ⇌ Triphosphate + Adenosyl cobyrinate diamide  (cytosol)
   Genes: EAE_21370
   KEGG R05220

3. ATP:cobinamide Cobeta-adenosyltransferase, EC 2.5.1.17
   ATP + H+ + Cobinamide ⇌ Triphosphate + Adenosyl cobinamide  (cytosol)
   Genes: EAE_21370
   KEGG R07268

4. Adenosyl cobinamide kinase, EC 2.7.1.156
   ATP + Adenosyl cobinamide ⇌ ADP + H+ + Adenosyl cobinamide phosphate  (cytosol)
   Genes: EAE_23305
   KEGG R05221

5. Adenosyl cobinamide phosphate guanyltransferase, EC 2.7.7.62
   GTP + Adenosyl cobinamide phosphate ⇌ PPi + H+ + Adenosylcobinamide-GDP  (cytosol)
   Genes: EAE_23305
   KEGG R05222

6. Adenosylcobalamin 5'-phosphate synthase, EC 2.7.8.26
   alpha-Ribazole + Adenosylcobinamide-GDP ⇌ H+ + GMP + Calomide  (cytosol)
   Genes: EAE_23300
   KEGG R05223

7. rxn04413, EC 2.7.1.156
   GTP + Adenosyl cobinamide ⇌ GDP + H+ + Adenosyl cobinamide phosphate  (cytosol)
   Genes: EAE_23305
   KEGG R06558

8. 5-aminolevulinate hydro-lyase (adding 5-aminolevulinate and cyclizing; porphobilinogen-forming), EC 4.2.1.24
   2 5-Aminolevulinate → 2 H2O + H+ + Porphobilinogen  (cytosol)
   Genes: EAE_12320
   KEGG R00036

9. porphobilinogen:(4-[2-carboxyethyl]-3-[carboxymethyl]pyrrol-2-yl)methyltransferase (hydrolysing), EC 2.5.1.61, 4.3.1.8
   H2O + 4 Porphobilinogen → 4 NH3 + Hydroxymethylbilane  (cytosol)
   Genes: EAE_07865
   KEGG R00084

10. Hydroxymethylbilane hydro-lyase(cyclizing), EC 4.2.1.75
   Hydroxymethylbilane ⇌ H2O + UroporphyrinogenIII  (cytosol)
   Genes: EAE_07860
   KEGG R03165

11. Uroporphyrinogen-III carboxy-lyase, EC 4.1.1.37
   4 H+ + UroporphyrinogenIII ⇌ 4 CO2 + CoproporphyrinogenIII  (cytosol)
   Genes: EAE_08195
   KEGG R03197

12. coproporphyrinogen-III:S-adenosyl-L-methionine oxidoreductase(decarboxylating), EC 1.3.98.3, 1.3.99.22
   2 S-Adenosyl-L-methionine + CoproporphyrinogenIII ⇌ 2 CO2 + 2 L-Methionine + ProtoporphyrinogenIX + 2 5'-Deoxyadenosine  (cytosol)
   Genes: EAE_07335
   KEGG R06895

13. Coproporphyrinogen:oxygen oxidoreductase(decarboxylating), EC 1.3.3.3
   O2 + 2 H+ + CoproporphyrinogenIII ⇌ 2 H2O + 2 CO2 + ProtoporphyrinogenIX  (cytosol)
   Genes: EAE_00450
   KEGG R03220

14. (S)-4-Amino-5-oxopentanoate 4,5-aminomutase, EC 5.4.3.8
   5-Aminolevulinate ⇌ L-Glutamate1-semialdehyde  (cytosol)
   Genes: EAE_11570
   KEGG R02272

15. L-glutamate-semialdehyde: NADP+ oxidoreductase(L-glutamyl-tRNA(Glu)-forming), EC 1.2.1.70
   NADPH + H+ + L-Glutamyl-tRNA-Glu ⇌ NADP + L-Glutamate1-semialdehyde + tRNA-Glu  (cytosol)
   Genes: EAE_16725
   KEGG R04109

16. L-Glutamate:tRNA(Glu) ligase (AMP-forming), EC 6.1.1.17, 6.1.1.24
   ATP + L-Glutamate + tRNA-Glu → PPi + AMP + H+ + L-Glutamyl-tRNA-Glu  (cytosol)
   Genes: EAE_00320
   KEGG R05578

17. Nicotinate-nucleotide:dimethylbenzimidazole phospho-D-ribosyltransferase, EC 2.4.2.21
   Nicotinate ribonucleotide + Dimethylbenzimidazole ⇌ H+ + Niacin + alpha-Ribazole 5'-phosphate  (cytosol)
   Genes: EAE_23295
   KEGG R04148

18. alpha-ribazole 5-phosphate phosphatase, EC 3.1.3.73
   H2O + alpha-Ribazole 5'-phosphate → Phosphate + alpha-Ribazole  (cytosol)
   Genes: EAE_13875
   KEGG R04594

19. S-Adenosyl-L-methionine:uroporphyrin-III C-methyltransferase, EC 4.99.1.4
   2 H+ + Siroheme ⇌ Sirohydrochlorin + Fe2+  (cytosol)
   Genes: EAE_05130 and EAE_01905
   KEGG R02864

20. Fe(II):oxygen oxidoreductase, EC 1.16.3.1
   O2 + 4 H+ + 4 Fe2+ ⇌ 2 H2O + 4 fe3  (cytosol)
   Genes: EAE_14630
   KEGG R00078

21. protoheme ferro-lyase (protoporphyrin-forming), EC 4.99.1.1
   Protoporphyrin + Fe2+ ⇌ Heme + 2 H+  (cytosol)
   Genes: EAE_13015
   KEGG R00310

22. protoheme IX farnesyltransferase, EC 2.5.1.-
   H2O + Heme + Farnesyldiphosphate ⇌ PPi + H+ + hemeO  (cytosol)
   Genes: EAE_12710
   KEGG R07411

23. S-Adenosyl-L-methionine:uroporphyrin-III C-methyltransferase, EC 1.3.1.76
   NAD + Precorrin 2 → NADH + 2 H+ + Sirohydrochlorin  (cytosol)
   KEGG R03947